1111069.0 (lanl/friendlyNets): Reactions with no subsystem (part 2 of 2)
Organism: Thermus sp. CCB_US3_UF1
209 reactions and 192 genes.

108. (1R,2S)-1-hydroxybutane-1,2,4-tricarboxylate:NAD+ oxidoreductase (decarboxylating) (rxn01420_c0), EC 1.1.1.87
   H+ + Oxaloglutarate => CO2 + 2-Oxoadipate  (cytosol)
   Genes: AEV16679.1 or AEV15685.1

109. Ferrocytochrome-c:oxygen oxidoreductase (rxn00058_c0), EC 1.7.2.1, 1.9.3.1
   4 Cytochrome c2+ + O2 + 4 H+ => 4 Cytochrome c3+ + 2 H2O  (cytosol)
   Genes: AEV15105.1 or AEV15105.1 or AEV15104.1

110. 14-methyl-3-hydroxy-hexa-decanoyl-ACP hydro-lyase (rxn05381_c0), EC 4.2.1.0
   14-methyl-3-hydroxy-hexa-decanoyl-ACP <=> 14-methyl-trans-hexa-dec-2-enoyl-ACP + H2O  (cytosol)
   Genes: AEV16953.1

111. 14-methyl-trans-hexa-dec-2-enoyl-ACP:NAD+ oxidoreductase (A-specific) (rxn05438_c0), EC 1.3.1.0
   NADH + H+ + 14-methyl-trans-hexa-dec-2-enoyl-ACP => 14-methyl-hexa-decanoyl-ACP + NAD  (cytosol)
   Genes: AEV17229.1

112. aminopeptidase (rxn12643_c0), EC 3.4.13.18
   Ala-Leu + H2O => L-Alanine + L-Leucine  (cytosol)
   Genes: AEV15415.1 or AEV16570.1 or AEV15312.1 or AEV15533.1

113. 15-methyl-3-hydroxy-hexa-decanoyl-ACP hydro-lyase (rxn05406_c0), EC 4.2.1.0
   15-methyl-3-hydroxy-hexa-decanoyl-ACP <=> H2O + 15-methyl-trans-hexa-dec-2-enoyl-ACP  (cytosol)
   Genes: AEV16953.1

114. 15-methyl-trans-hexa-dec-2-enoyl-ACP:NAD+ oxidoreductase (A-specific) (rxn05444_c0), EC 1.3.1.0
   15-methyl-trans-hexa-dec-2-enoyl-ACP + NADH + H+ => 15-methyl-hexa-decanoyl-ACP + NAD  (cytosol)
   Genes: AEV17229.1

115. FACOAL170(anteiso) (rxn05251_c0), EC 6.2.1.3
   fa12 + ATP + CoA => fa12coa + PPi + AMP  (cytosol)
   Genes: AEV16405.1 or AEV15155.1 or AEV15150.1 or AEV16459.1 or AEV16729.1 or AEV16720.1 or AEV16747.1

116. Protein biosynthesis (rxn13782_c0)
   => Protein biosynthesis  (cytosol)
   Genes: AEV15760.1 or AEV17153.1 or AEV17150.1 or (AEV16553.1 and AEV16483.1 and AEV16626.1 and AEV17092.1 and AEV16218.1 and AEV17151.1 and AEV15514.1 and AEV17047.1 and AEV15529.1 and AEV15527.1 and AEV16577.1 and AEV15524.1 and AEV15966.1 and AEV15383.1 and AEV15536.1 and AEV15631.1 and (AEV16708.1 or AEV16554.1) and AEV15518.1 and AEV15786.1 and AEV15965.1 and AEV15515.1 and AEV15510.1 and AEV16102.1 and AEV15632.1 and AEV15511.1 and AEV16025.1 and AEV15663.1 and AEV16692.1 and AEV15521.1 and AEV17174.1 and AEV16731.1 and AEV17091.1 and AEV15905.1 and AEV15513.1 and AEV16206.1 and AEV15523.1 and AEV16569.1 and AEV15530.1 and AEV16143.1 and AEV15512.1 and AEV17259.1 and AEV17156.1 and AEV16971.1 and AEV15517.1 and AEV17221.1 and AEV15665.1 and AEV15520.1 and AEV16139.1 and AEV17152.1 and AEV15526.1 and AEV16557.1 and AEV15525.1 and AEV17094.1 and AEV15535.1 and AEV15507.1 and AEV17284.1 and AEV16445.1 and AEV15528.1 and AEV15540.1 and AEV15538.1 and AEV16738.1 and AEV16098.1 and AEV17241.1 and AEV15506.1 and AEV17283.1 and AEV15537.1 and AEV15516.1 and AEV16205.1 and AEV15519.1 and AEV17048.1 and AEV15522.1) or AEV15745.1

117. polyphosphate kinase (rxn09176_c0), EC 2.7.4.1
   ATP + Phosphate <=> ADP + PPi  (cytosol)
   Genes: AEV16177.1

118. N-Acetyl-D-glucosamine(anhydrous)N-Acetylmuramyl-tripeptide amidase (rxn08073_c0)
   N-Acetyl-D-glucosamine(anhydrous)N-Acetylmuramyl-tripeptide + H2O <=> L-alanine-D-glutamate-meso-2,6-diaminoheptanedioate + N-Acetyl-D-glucosamine(anhydrous)N-Acetylmuramic acid  (cytosol)
   Genes: AEV15691.1 or AEV16153.1

119. anhydrous-N-Acetylmuramyl-tripeptide amidase (rxn08123_c0)
   1,6-anhydrous-N-Acetylmuramyl-tripeptide + H2O <=> 1,6-anhydrous-N-Acetylmuramate + L-alanine-D-glutamate-meso-2,6-diaminoheptanedioate  (cytosol)
   Genes: AEV15691.1 or AEV16153.1

120. anhydrous-N-Acetylmuramyl-tetrapeptide amidase (rxn08124_c0)
   1,6-anhydrous-N-Acetylmuramyl-tetrapeptide + H2O <=> L-alanine-D-glutamate-meso-2,6-diaminoheptanedioate-D-alanine + 1,6-anhydrous-N-Acetylmuramate  (cytosol)
   Genes: AEV15691.1 or AEV16153.1

121. N-Acetyl-D-glucosamine(anhydrous)N-Acetylmuramyl-tetrapeptide amidase (rxn08076_c0)
   N-Acetyl-D-glucosamine(anhydrous)N-Acetylmuramyl-tetrapeptide + H2O <=> L-alanine-D-glutamate-meso-2,6-diaminoheptanedioate-D-alanine + N-Acetyl-D-glucosamine(anhydrous)N-Acetylmuramic acid  (cytosol)
   Genes: AEV15691.1 or AEV16153.1

122. isohexadecanoyl-Diacylglycerol kinase (rxn10258_c0), EC 2.7.1.107
   1,2-Diisohexadecanoyl-sn-glycerol + ATP => ADP + 1,2-diisohexadecanoyl-sn-glycerol 3-phosphate  (cytosol)
   Genes: AEV16480.1

123. isohexadecanoyl-phosphatidate cytidylyltransferase (rxn10225_c0), EC 2.7.7.41
   1,2-diisohexadecanoyl-sn-glycerol 3-phosphate + CTP => CDP-1,2-diisohexadecanoylglycerol + PPi + H+  (cytosol)
   Genes: AEV16581.1

124. iron (III) dicitrate transport via ABC system (rxn05557_c0)
   2 Citrate [extracellular space] + fe3 [extracellular space] + H2O [cytosol] + ATP [cytosol] => 2 Citrate [cytosol] + fe3 [cytosol] + ADP [cytosol] + Phosphate [cytosol] + H+ [cytosol]
   Genes: AEV16044.1

125. diacylglycerol kinase (n-C18:0) (rxn08299_c0), EC 2.7.1.107
   1,2-Diacyl-sn-glycerol dioctadecanoyl + ATP => ADP + 1,2-dioctadecanoyl-sn-glycerol 3-phosphate  (cytosol)
   Genes: AEV16480.1

126. CDP-diacylglycerol synthetase (n-C18:0) (rxn08311_c0), EC 2.7.7.41
   1,2-dioctadecanoyl-sn-glycerol 3-phosphate + CTP => CDP-1,2-dioctadecanoylglycerol + PPi + H+  (cytosol)
   Genes: AEV16581.1

127. fatty-acid--CoA ligase (hexadecenoate), peroxisomal (rxn09450_c0)
   ATP + CoA + hexadecenoate => Hexadecenoyl-CoA + PPi + AMP  (cytosol)
   Genes: AEV16405.1 or AEV15155.1 or AEV15150.1 or AEV16459.1 or AEV16729.1 or AEV16720.1 or AEV16747.1

128. 1-Deoxy-D-xylulose kinase (rxn08380_c0), EC 2.7.1.-
   1-Deoxy-D-xylulose + ATP => ADP + H+ + 1-deoxy-D-xylulose5-phosphate  (cytosol)
   Genes: AEV15243.1

129. 3-Phospho-D-glyceroyl phosphate phosphohydrolase (rxn01103_c0), EC 3.6.1.7
   H2O + 1,3-Bisphospho-D-glycerate => Phosphate + H+ + 3-Phosphoglycerate  (cytosol)
   Genes: AEV15929.1

130. ATP:D-fructose 6-phosphotransferase (rxn00547_c0), EC 2.7.1.1, 2.7.1.4
   D-Fructose + ATP => ADP + H+ + D-fructose-6-phosphate  (cytosol)
   Genes: AEV16641.1 or AEV17126.1

131. D-mannose-6-phosphate aldose-ketose-isomerase (rxn00559_c0), EC 5.3.1.8
   D-mannose-6-phosphate <=> D-fructose-6-phosphate  (cytosol)
   Genes: AEV16850.1

132. D-glucose-6-phosphate aldose-ketose-isomerase (rxn00558_c0), EC 5.3.1.9
   D-glucose-6-phosphate <=> D-fructose-6-phosphate  (cytosol)
   Genes: AEV15101.1

133. 1-octadec-7-enoyl-sn-glycerol 3-phosphate O-acyltransferase (n-C18:1) (rxn08089_c0), EC 2.3.1.51
   Octadecenoyl-ACP + 1-octadec-11-enoyl-sn-glycerol 3-phosphate + H+ => ACP + 1,2-dioctadec-11-enoyl-sn-glycerol 3-phosphate  (cytosol)
   Genes: AEV16853.1

134. isoheptadecanoyl-Diacylglycerol kinase (rxn10253_c0), EC 2.7.1.107
   1,2-Diisoheptadecanoyl-sn-glycerol + ATP <=> 1,2-diisoheptadecanoyl-sn-glycerol 3-phosphate + ADP  (cytosol)
   Genes: AEV16480.1

135. isoheptadecanoyl-phosphatidate cytidylyltransferase (rxn10220_c0), EC 2.7.7.41
   CTP + 1,2-diisoheptadecanoyl-sn-glycerol 3-phosphate => CDP-1,2-diisoheptadecanoylglycerol + PPi + H+  (cytosol)
   Genes: AEV16581.1

136. 3-hydroxyacyl-[acyl-carrier-protein] dehydratase (n-C18:0) (rxn07979_c0), EC 4.2.1.61
   R-3-Hydroxyoctadecanoyl-acyl-carrierprotein- <=> trans-octadec-2-enoyl-[acyl-carrier protein] + H2O  (cytosol)
   Genes: AEV16953.1

137. enoyl-[acyl-carrier-protein] reductase (NADH) (n-C18:0) (rxn08396_c0), EC 1.3.1.9
   NADH + H+ + trans-octadec-2-enoyl-[acyl-carrier protein] <=> Octadecanoyl-ACP + NAD  (cytosol)
   Genes: AEV17229.1

138. 10-methyl-3-hydroxy-dodecanoyl-ACP hydro-lyase (rxn05373_c0), EC 4.2.1.0
   10-methyl-3-hydroxy-dodecanoyl-ACP <=> 10-methyl-trans-dodec-2-enoyl-ACP + H2O  (cytosol)
   Genes: AEV16953.1

139. 10-methyl-trans-dodec-2-enoyl-ACP:NAD+ oxidoreductase (A-specific) (rxn05436_c0), EC 1.3.1.0
   NADH + H+ + 10-methyl-trans-dodec-2-enoyl-ACP => 10-methyl-dodecanoyl-ACP + NAD  (cytosol)
   Genes: AEV17229.1

140. 3-Oxooctodecanoyl-ACP:malonyl-[acyl-carrier-protein] C-acyltransferase (decarboxylating) (rxn05460_c0), EC 2.3.1.0
   hexadecanoyl-acp + Malonyl-acyl-carrierprotein- => CO2 + ACP + 3-Oxooctodecanoyl-ACP  (cytosol)
   Genes: AEV15781.1 or AEV16406.1

141. 3-Hydroxyoctodecanoyl-ACP:NADP+ oxidoreductase (rxn05461_c0), EC 1.1.1.0
   3-Oxooctodecanoyl-ACP + NADPH + H+ <=> 3-Hydroxyoctodecanoyl-ACP + NADP  (cytosol)
   Genes: AEV15783.1

142. trans-Octodec-2-enoyl-ACP hydro-lyase (rxn05462_c0), EC 4.2.1.0
   3-Hydroxyoctodecanoyl-ACP <=> trans-Octodec-2-enoyl-ACP + H2O  (cytosol)
   Genes: AEV16953.1

143. isopentadecanoyl-lipoteichoic acid synthesis (n=24), linked, N-acetylglucosamine substituted (rxn10313_c0), EC 2.7.8.-
   Isopentadecanoyllipoteichoic acid (n=24), linked, unsubstituted + 24 UDP-N-acetylglucosamine <=> Isopentadecanoyllipoteichoic acid (n=24), linked, N-acetyl-D-glucosamine + 24 UDP  (cytosol)
   Genes: AEV15739.1

144. anteisopentadecanoyl-Diacylglycerol kinase (rxn10257_c0), EC 2.7.1.107
   1,2-Dianteisopentadecanoyl-sn-glycerol + ATP <=> ADP + 1,2-dianteisopentadecanoyl-sn-glycerol 3-phosphate  (cytosol)
   Genes: AEV16480.1

145. anteisopentadecanoyl-phosphatidate cytidylyltransferase (rxn10224_c0), EC 2.7.7.41
   1,2-dianteisopentadecanoyl-sn-glycerol 3-phosphate + CTP => CDP-1,2-dianteisopentadecanoylglycerol + PPi + H+  (cytosol)
   Genes: AEV16581.1

146. FACOAL140(ISO) (rxn05247_c0), EC 6.2.1.3
   fa1 + ATP + CoA => fa1coa + PPi + AMP  (cytosol)
   Genes: AEV16405.1 or AEV15155.1 or AEV15150.1 or AEV16459.1 or AEV16729.1 or AEV16720.1 or AEV16747.1

147. 9-methyl-trans-dec-2-enoyl-ACP:NAD+ oxidoreductase (A-specific) (rxn05441_c0), EC 1.3.1.0
   9-methyl-trans-dec-2-enoyl-ACP + NADH + H+ => 9-methyl-decanoyl-ACP + NAD  (cytosol)
   Genes: AEV17229.1

148. PPTT (rxn03892_c0), EC 2.5.1.-, 2.5.1.33
   Isopentenyldiphosphate + pendp => PPi + H+ + all-trans-Hexaprenyl diphosphate  (cytosol)
   Genes: AEV15548.1

149. trans-hexaprenyltranstransferase (rxn03891_c0), EC 2.5.1.-, 2.5.1.30
   all-trans-Hexaprenyl diphosphate + Isopentenyldiphosphate => all-trans-Heptaprenyl diphosphate + PPi + H+  (cytosol)
   Genes: AEV15548.1

150. 4-methyl-trans-pent-2-enoyl-ACP:NAD+ oxidoreductase (A-specific) (rxn05445_c0), EC 1.3.1.0
   4-methyl-trans-pent-2-enoyl-ACP + NADH + H+ => 4-methyl-pentanoyl-ACP + NAD  (cytosol)
   Genes: AEV17229.1

151. 12-methyl-trans-tridec-2-enoyl-ACP:NAD+ oxidoreductase (A-specific) (rxn05449_c0), EC 1.3.1.0
   12-methyl-trans-tridec-2-enoyl-ACP + NADH + H+ => 12-methyl-tridecanoyl-ACP + NAD  (cytosol)
   Genes: AEV17229.1

152. 4a-hydroxytetrahydrobiopterin hydro-lyase (rxn03236_c0), EC 4.2.1.96
   4a-Hydroxytetrahydrobiopterin <=> Dihydrobiopterin + H2O  (cytosol)
   Genes: AEV16941.1

153. FACOAL170(ISO) (rxn05252_c0), EC 6.2.1.3
   fa11 + ATP + CoA => fa11coa + PPi + AMP  (cytosol)
   Genes: AEV16405.1 or AEV15155.1 or AEV15150.1 or AEV16459.1 or AEV16729.1 or AEV16720.1 or AEV16747.1

154. 4-methyl-3-hydroxy-hexanoyl-ACP hydro-lyase (rxn05361_c0), EC 4.2.1.0
   4-methyl-3-hydroxy-hexanoyl-ACP <=> 4-methyl-trans-hex-2-enoyl-ACP + H2O  (cytosol)
   Genes: AEV16953.1

155. 4-methyl-trans-hex-2-enoyl-ACP:NAD+ oxidoreductase (A-specific) (rxn05433_c0), EC 1.3.1.0
   NADH + H+ + 4-methyl-trans-hex-2-enoyl-ACP => 4-methyl-hexanoyl-ACP + NAD  (cytosol)
   Genes: AEV17229.1

156. stearoyl-lipoteichoic acid synthesis (n=24), linked, N-acetylglucosamine substituted (rxn10309_c0), EC 2.7.8.-
   Stearoyllipoteichoic acid (n=24), linked, unsubstituted + 24 UDP-N-acetylglucosamine <=> Stearoyllipoteichoic acid (n=24), linked, N-acetyl-D-glucosamine + 24 UDP  (cytosol)
   Genes: AEV15739.1

157. FACOAL150(ISO) (rxn05249_c0), EC 6.2.1.3
   fa3 + ATP + CoA => fa3coa + PPi + AMP  (cytosol)
   Genes: AEV16405.1 or AEV15155.1 or AEV15150.1 or AEV16459.1 or AEV16729.1 or AEV16720.1 or AEV16747.1

158. Dihydrolipoamide:NAD+ oxidoreductase (rxn01241_c0), EC 1.8.1.4
   NAD + Dihydrolipoamide <=> NADH + H+ + Lipoamide  (cytosol)
   Genes: AEV17084.1 or AEV17058.1

159. isohexadecanoyl-lipoteichoic acid synthesis (n=24), linked, N-acetylglucosamine substituted (rxn10315_c0), EC 2.7.8.-
   Isohexadecanoyllipoteichoic acid (n=24), linked, unsubstituted + 24 UDP-N-acetylglucosamine <=> Isohexadecanoyllipoteichoic acid (n=24), linked, N-acetyl-D-glucosamine + 24 UDP  (cytosol)
   Genes: AEV15739.1

160. diacylglycerol kinase (n-C12:0) (rxn08294_c0), EC 2.7.1.107
   1,2-Diacyl-sn-glycerol didodecanoyl + ATP => ADP + 1,2-didodecanoyl-sn-glycerol 3-phosphate  (cytosol)
   Genes: AEV16480.1

161. CDP-diacylglycerol synthetase (n-C12:0) (rxn08306_c0), EC 2.7.7.41
   1,2-didodecanoyl-sn-glycerol 3-phosphate + CTP => CDP-1,2-didodecanoylglycerol + PPi + H+  (cytosol)
   Genes: AEV16581.1

162. (R,R)-tartrate carboxy-lyase (D-glycerate-forming) (rxn01285_c0), EC 4.1.1.73
   Tartrate + H+ => CO2 + Glycerate  (cytosol)
   Genes: AEV16346.1 or AEV16344.1

163. 8-methyl-trans-non-2-enoyl-ACP:NAD+ oxidoreductase (A-specific) (rxn05447_c0), EC 1.3.1.0
   8-methyl-trans-non-2-enoyl-ACP + NADH + H+ => 8-methyl-nonanoyl-ACP + NAD  (cytosol)
   Genes: AEV17229.1

164. Undecaprenyl-diphospho-N-acetylmuramoyl-(N-acetylglucosamine)- (rxn03409_c0), EC 6.3.1.2
   ATP + NH3 + Undecaprenyl-diphospho-N-acetylmuramoyl--N-acetylglucosamine-L-ala-D-glu-meso-2-6-diaminopimeloyl-D-ala-D-ala => Undecaprenyl-diphospho-N-acetylmuramoyl-(N-acetylglucosamine)-L-alanyl-D-glutaminyl-meso-2,6-diaminopimeloyl-D-alanyl-D-alanine + ADP + Phosphate + H+  (cytosol)
   Genes: AEV15723.1

165. 3-hydroxyacyl-[acyl-carrier-protein] dehydratase (n-C14:1) (rxn07977_c0), EC 4.2.1.61
   (R)-3-hydroxy-cis-myristol-7-eoyl-[acyl-carrier protein] <=> trans-3-cis-7-myristoleoyl-[acyl-carrier protein] + H2O  (cytosol)
   Genes: AEV16953.1

166. hydrogen peroxide reductase (thioredoxin) (rxn09296_c0), EC 1.11.1.-
   H2O2 + trdrd => 2 H2O + trdox  (cytosol)
   Genes: AEV16149.1 or AEV16628.1

167. myristoyl-lipoteichoic acid synthesis (n=24), linked, N-acetylglucosamine substituted (rxn10308_c0), EC 2.7.8.-
   Myristoyllipoteichoic acid (n=24), linked, unsubstituted + 24 UDP-N-acetylglucosamine <=> Myristoyllipoteichoic acid (n=24), linked, N-acetyl-D-glucosamine + 24 UDP  (cytosol)
   Genes: AEV15739.1

168. Cystathionine L-homocysteine-lyase (deaminating) (rxn00950_c0), EC 4.4.1.8
   Cystathionine + H2O => NH3 + Pyruvate + Homocysteine  (cytosol)
   Genes: AEV15431.1

169. 4-amino-2-methyl-5-phosphomethylpyrimidine synthetase (rxn08131_c0)
   H2O + NAD + AIR <=> NADH + 2 Formate + 4 H+ + 4-Amino-5-phosphomethyl-2-methylpyrimidine  (cytosol)
   Genes: AEV16385.1

170. 2-Methylpropanoyl-CoA:oxygen 2,3-oxidoreductase (rxn01923_c0), EC 1.3.99.2
   O2 + 2 Isobutyryl-CoA => 2 H2O + 2 Methacrylyl-CoA  (cytosol)
   Genes: AEV16507.1

171. isotetradecanoyl-Diacylglycerol kinase (rxn10255_c0), EC 2.7.1.107
   1,2-Diisotetradecanoyl-sn-glycerol + ATP <=> ADP + 1,2-diisotetradecanoyl-sn-glycerol 3-phosphate  (cytosol)
   Genes: AEV16480.1

172. isotetradecanoyl-phosphatidate cytidylyltransferase (rxn10222_c0), EC 2.7.7.41
   1,2-diisotetradecanoyl-sn-glycerol 3-phosphate + CTP => CDP-1,2-diisotetradecanoylglycerol + PPi + H+  (cytosol)
   Genes: AEV16581.1

173. isotetradecanoyl-lipoteichoic acid synthesis (n=24), linked, N-acetylglucosamine substituted (rxn10312_c0), EC 2.7.8.-
   Isotetradecanoyllipoteichoic acid (n=24), linked, unsubstituted + 24 UDP-N-acetylglucosamine <=> Isotetradecanoyllipoteichoic acid (n=24), linked, N-acetyl-D-glucosamine + 24 UDP  (cytosol)
   Genes: AEV15739.1

174. polyphosphate kinase (rxn00104_c0), EC 2.7.4.1
   ATP + PPi + H+ <=> ADP + Triphosphate  (cytosol)
   Genes: AEV16177.1

175. adenylate kinase (Inorganic triphosphate) (rxn10052_c0)
   AMP + Triphosphate <=> ADP + PPi  (cytosol)
   Genes: AEV15532.1

176. rxn42230_c0, EC 2.5.1.17
   Reduced-Flavoproteins + 2 Cbi(II) + 2 ATP <=> Oxidized-Flavoproteins + 3 H+ + 2 Triphosphate + 2 Adenosyl cobinamide  (cytosol)
   Genes: AEV17267.1 or AEV15202.1

177. fatty-acid--CoA ligase (octadecenoate) (rxn09448_c0)
   octadecenoate + ATP + CoA => Octadecenoyl-CoA + PPi + AMP  (cytosol)
   Genes: AEV16405.1 or AEV15155.1 or AEV15150.1 or AEV16459.1 or AEV16729.1 or AEV16720.1 or AEV16747.1

178. Nucleoside triphosphate pyrophosphorylase (dttp) (rxn09014_c0), EC 3.6.1.-
   H2O + TTP => PPi + 2 H+ + dTMP  (cytosol)
   Genes: AEV15348.1

179. diacylglycerol kinase (n-C14:0) (rxn08295_c0), EC 2.7.1.107
   1,2-Diacyl-sn-glycerol ditetradecanoyl + ATP => ADP + 1,2-ditetradecanoyl-sn-glycerol 3-phosphate  (cytosol)
   Genes: AEV16480.1

180. (S)-2-Aceto-2-hydroxybutanoate pyruvate-lyase (carboxylating) (rxn03194_c0), EC 2.2.1.6
   2-Oxobutyrate + 2-Hydroxyethyl-ThPP <=> TPP + 2-Aceto-2-hydroxybutanoate  (cytosol)
   Genes: AEV15975.1 and AEV15974.1

181. diacylglycerol kinase (n-C16:1) (rxn08298_c0), EC 2.7.1.107
   1,2-Diacyl-sn-glycerol dihexadec-9-enoyl + ATP => ADP + 1,2-dihexadec-9-enoyl-sn-glycerol 3-phosphate  (cytosol)
   Genes: AEV16480.1

182. CDP-diacylglycerol synthetase (n-C16:1) (rxn08310_c0), EC 2.7.7.41
   1,2-dihexadec-9-enoyl-sn-glycerol 3-phosphate + CTP => CDP-1,2-dihexadec-9-enoylglycerol + PPi + H+  (cytosol)
   Genes: AEV16581.1

183. rxn04132 (rxn04132_c0)
   5-Hydroxyisourate + H2O => CO2 + H+ + (R)-Allantoin  (cytosol)

184. rxn04133 (rxn04133_c0)
   H2O + 5-Hydroxyisourate => Allantoin + CO2 + H+  (cytosol)

185. enterobactin Fe(III) binding (spontaneous) (rxn08502_e0)
   Enterobactin + fe3 => Fe-enterochlin  (extracellular space)

186. O-Succinylbenzoyl-CoA 1,4-dihydroxy-2-naphthoate-lyase (rxn02898_c0), EC 4.1.3.36
   Succinylbenzoyl-CoA => CoA + 1-4-Dihydroxy-2-naphthoate  (cytosol)

187. LPS heptose kinase I (LPS core synthesis) (rxn08708_c0)
   heptosyl-heptosyl-kdo2-lipidA + ATP => phospho-heptosyl-heptosyl-kdo2-lipidA + ADP + 4 H+  (cytosol)

188. heptosyltransferase III (LPS core synthesis) (rxn08712_c0)
   ADP-L-glycero-D-manno-heptose + phospho-heptosyl-heptosyl-kdo2-lipidA => ADP + heptosyl-phospho-heptosyl-heptosyl-kdo2-lipidA  (cytosol)

189. LPS heptose kinase II (LPS core synthesis) (rxn08709_c0)
   heptosyl-phospho-heptosyl-heptosyl-kdo2-lipidA + ATP => phospho-heptosyl-phospho-heptosyl-heptosyl-kdo2-lipidA + ADP + H+  (cytosol)

190. 3-deoxy-D-manno-octulosonic acid transferase III (LPS core biosynthesis) (rxn08954_c0)
   CMP-KDO + phospho-heptosyl-phospho-heptosyl-heptosyl-kdo2-lipidA => CMP + H+ + kdo-phospho-heptosyl-phospho-heptosyl-heptosyl-kdo2-lipidA  (cytosol)

191. rhamnosyltransferase I (LPS core biosynthesis) (rxn09225_c0)
   dTDP-rhamnose + kdo-phospho-heptosyl-phospho-heptosyl-heptosyl-kdo2-lipidA + 4 H+ => inner core oligosaccharide lipid A + dTDP  (cytosol)

192. glucosyltransferase I (LPS core synthesis) (rxn08618_c0)
   UDP-glucose + inner core oligosaccharide lipid A => UDP + 4 H+ + glucosyl-inner core oligosaccharide lipid A  (cytosol)

193. galactosyltransferase I (LPS core synthesis) (rxn08583_c0)
   glucosyl-inner core oligosaccharide lipid A + UDP-glucose => galactosyl-glucosyl-inner core oligosaccharide lipid A + UDP  (cytosol)

194. glucosyltransferase II (LPS core synthesis) (rxn08619_c0)
   UDP-glucose + galactosyl-glucosyl-inner core oligosaccharide lipid A => UDP + glucosyl-galactosyl-glucosyl-inner core oligosaccharide lipid A  (cytosol)

195. glucosyltransferase III (LPS core synthesis) (rxn08620_c0)
   glucosyl-galactosyl-glucosyl-inner core oligosaccharide lipid A + UDP-glucose => UDP + glucosyl-glucosyl-galactosyl-glucosyl-inner core oligosaccharide lipid A  (cytosol)

196. heptosyltransferase IV (LPS core synthesis) (rxn08713_c0)
   glucosyl-glucosyl-galactosyl-glucosyl-inner core oligosaccharide lipid A + ADP-L-glycero-D-manno-heptose => ADP + core oligosaccharide lipid A  (cytosol)

197. riboflavin synthase alpha chain (rxn11279_c0)
   5-Amino-6--5-phosphoribitylaminouracil + 4--1-D-Ribitylamino-5-aminouracil => Phosphate + 2 6-7-Dimethyl-8--1-D-ribityllumazine  (cytosol)

198. 3-oxoacyl-[acyl-carrier-protein] reductase (rxn12940_c0)
   NADPH + H+ + 3-oxooctanoyl-acp => 3-hydroxyoctanoyl-acp + NADP  (cytosol)

199. 3-hydroxyacyl-[acyl-carrier-protein] dehydrase (rxn12929_c0)
   3-hydroxyoctanoyl-acp => H2O + (2E)-Octenoyl-[acp]  (cytosol)

200. 3-oxoacyl-[acyl-carrier-protein] reductase (rxn12939_c0)
   NADPH + H+ + 3-Oxohexanoyl-[acp] => 3-hydroxyhexanoyl-acp + NADP  (cytosol)

201. 3-hydroxyacyl-[acyl-carrier-protein] dehydrase (rxn12928_c0)
   3-hydroxyhexanoyl-acp => H2O + (2E)-Hexenoyl-[acp]  (cytosol)

202. 3-oxoacyl-[acyl-carrier-protein] reductase (rxn12942_c0)
   NADPH + H+ + 3-oxododecanoyl-acp => NADP + 3-hydroxydodecanoyl-acp  (cytosol)

203. 3-hydroxyacyl-[acyl-carrier-protein] dehydrase (rxn12932_c0)
   3-hydroxydodecanoyl-acp => H2O + (2E)-Dodecenoyl-[acp]  (cytosol)

204. 3-oxoacyl-[acyl-carrier-protein] reductase (rxn12941_c0)
   NADPH + H+ + 3-oxodecanoyl-acp => NADP + 3-hydroxydecanoyl-acp  (cytosol)

205. 3-hydroxyacyl-[acyl-carrier-protein] dehydrase (rxn12930_c0)
   3-hydroxydecanoyl-acp => H2O + (2E)-Decenoyl-[acp]  (cytosol)

206. 4-amino-2-methyl-5-phosphomethylpyrimidine synthetase (rxn10095_c0)
   H2O + AIR => 2 Formate + 4 H+ + 4-Amino-5-phosphomethyl-2-methylpyrimidine  (cytosol)

207. rxn47493_c0
   NH3 + phosphoribulosylformimino-AICAR-phosphate => H2O + H+ + D-erythro-imidazol-glycerol-phosphate + AICAR  (cytosol)

208. biotin-carboxyl-carrier-protein:carbon-dioxide ligase (ADP-forming) (rxn06672_c0), EC 6.3.4.14
   H2CO3 + Holo-[carboxylase] + ATP => Carboxybiotin-carboxyl-carrier protein + ADP + Phosphate + H+  (cytosol)
   Genes: AEV16431.1 and AEV17076.1 and AEV16430.1

209. Acetyl-CoA:carbon-dioxide ligase (ADP-forming) (rxn06673_c0), EC 6.4.1.2
   Acetyl-CoA + Carboxybiotin-carboxyl-carrier protein => Malonyl-CoA + Holo-[carboxylase]  (cytosol)
   Genes: (AEV15751.1 or AEV17033.1 or AEV16231.1) and (AEV15751.1 or AEV17034.1 or AEV16231.1)